One subsystem of Path2Models BMID000000142532, a genome-scale metabolic model of Desulfobacula toluolica (strain DSM 7467 / Tol2): 18 reactions and 39 genes.
The model assigns no subsystems; reactions are grouped by the KEGG pathway of their KEGG reaction, so a group may be only a fragment of its pathway. Arrows are two-way because the pipeline did not curate directions.

1. (S)-3-Hydroxybutanoyl-CoA:NAD+ oxidoreductase, EC 1.1.1.157, 1.1.1.211, 1.1.1.35
   H(+) + NADH(2-) + acetoacetyl-CoA(4-) <=> (S)-3-hydroxybutanoyl-CoA(4-) + NAD(+)  (intracellular)
   Genes: TOL2_C01680 or TOL2_C06780
   KEGG R01975

2. (S)-3-Hydroxybutanoyl-CoA:NADP+ oxidoreductase, EC 1.1.1.157, 1.1.1.35
   H(+) + acetoacetyl-CoA(4-) + NADPH <=> (S)-3-hydroxybutanoyl-CoA(4-) + NADP(+)  (intracellular)
   Genes: TOL2_C06780 or TOL2_C01680
   KEGG R01976

3. (S)-3-Hydroxybutanoyl-CoA hydro-lyase, EC 4.2.1.-, 4.2.1.116, 4.2.1.17, 4.2.1.55
   H2O + crotonoyl-CoA(4-) <=> (S)-3-hydroxybutanoyl-CoA(4-)  (intracellular)
   Genes: TOL2_C18410
   KEGG R03026

4. Acetyl-CoA:acetyl-CoA C-acetyltransferase, EC 2.3.1.16, 2.3.1.9
   CoA + acetoacetyl-CoA(4-) <=> 2 acetyl-CoA(4-)  (intracellular)
   Genes: TOL2_C06770 or TOL2_C11420 or TOL2_C23660 or TOL2_C35070
   KEGG R00238

5. pyruvate:ferredoxin 2-oxidoreductase (CoA-acetylating), EC 1.2.7.-, 1.2.7.1
   H(+) + CO(2) + reduced ferredoxin + acetyl-CoA(4-) <=> CoA + oxidized ferredoxin + pyruvate  (intracellular)
   Genes: TOL2_C02300 or TOL2_C02310 or TOL2_C02320 or TOL2_C40850 or TOL2_C40860 or TOL2_C41570 or TOL2_C41580 or TOL2_C41590 or TOL2_C41610 or TOL2_C04870 or TOL2_C15590 or TOL2_C21000 or TOL2_C32550 or TOL2_C40810
   KEGG R01196

6. pyruvate:pyruvate acetaldehydetransferase (decarboxylating), EC 2.2.1.6, 4.1.3.18
   H(+) + 2 pyruvate <=> CO(2) + 2-acetyllactate  (intracellular)
   Genes: TOL2_C16650 or TOL2_C16660
   KEGG R00006, R00226

7. L-glutamate 1-carboxy-lyase (4-aminobutanoate-forming), EC 4.1.1.15, 4.1.1.19
   H(+) + L-glutamate <=> CO(2) + 4-aminobutanoate  (intracellular)
   Genes: TOL2_C10600
   KEGG R00261

8. 4-aminobutanoate:2-oxoglutarate aminotransferase, EC 2.6.1.19
   4-oxobutanoate + L-glutamate <=> 4-aminobutanoate + 2-oxoglutarate  (intracellular)
   Genes: TOL2_C01290
   KEGG R01648

9. 4-aminobutyrate transaminase (pyruvate dependent), EC 2.6.1.-, 2.6.1.96
   4-oxobutanoate + L-alanine zwitterion <=> 4-aminobutanoate + pyruvate  (intracellular)
   Genes: TOL2_C01290
   KEGG R10178

10. Acetyl-CoA:formate C-acetyltransferase, EC 1.97.1.4, 2.3.1.54
   CoA + pyruvate <=> acetyl-CoA(4-) + formate  (intracellular)
   Genes: TOL2_C04870 or TOL2_C15590 or TOL2_C32550 or TOL2_C02300 or TOL2_C02310 or TOL2_C02320 or TOL2_C21000 or TOL2_C40850 or TOL2_C40860 or TOL2_C41570 or TOL2_C41580 or TOL2_C41590 or TOL2_C41610
   KEGG R00212

11. (S)-3-hydroxy-3-methylglutaryl-CoA acetoacetate-lyase (acetyl-CoA-forming), EC 4.1.3.4
   acetoacetate + acetyl-CoA(4-) <=> (3S)-3-hydroxy-3-methylglutaryl-CoA(5-)  (intracellular)
   Genes: TOL2_C26240
   KEGG R01360

12. (E)-Glutaconate CoA-transferase, EC 2.8.3.12
   H(+) + 2-hydroxyglutarate(2-) + acetyl-CoA(4-) <=> acetate + 2-Hydroxyglutaryl-CoA  (intracellular)
   Genes: TOL2_C01230 or TOL2_C01240 or TOL2_C15540 or TOL2_C15550 or TOL2_C17550 or TOL2_C17560
   KEGG R04000

13. (3R)-3-Hydroxybutanoyl-CoA hydro-lyase, EC 1.1.1.36, 4.2.1.55
   H2O + crotonoyl-CoA(4-) <=> (R)-3-hydroxybutanoyl-CoA(4-)  (intracellular)
   Genes: TOL2_C18410
   KEGG R03027

14. R04254, EC 2.3.1.-
   CoA + poly(3-hydroxybutyrate) <=> (R)-3-hydroxybutanoyl-CoA(4-)  (intracellular)
   Genes: TOL2_C36990
   KEGG R04254

15. Acetoacetate:CoA ligase (AMP-forming), EC 6.2.1.16
   diphosphate(3-) + acetoacetyl-CoA(4-) + AMP <=> CoA + acetoacetate + ATP  (intracellular)
   Genes: TOL2_C06740
   KEGG R01357

16. Vinylacetyl-CoA delta3-delta2-isomerase, EC 5.3.3.3
   crotonoyl-CoA(4-) <=> vinylacetyl-CoA(4-)  (intracellular)
   Genes: TOL2_C28460
   KEGG R03031

17. 4-hydroxybutanoyl-CoA hydro-lyase, EC 4.2.1.120
   H2O + vinylacetyl-CoA(4-) <=> 4-hydroxybutyryl-CoA(4-)  (intracellular)
   Genes: TOL2_C28460
   KEGG R05337

18. Succinate:ubiquinone oxidoreductase, EC 1.3.5.1
   succinate(2-) + Ubiquinone <=> Ubiquinol + fumarate(2-)  (intracellular)
   Genes: TOL2_C01630 or TOL2_C05090 or TOL2_C05100 or TOL2_C05110
   KEGG R02164

Genes: TOL2_C02300, TOL2_C02310, TOL2_C02320, TOL2_C40850, TOL2_C40860, TOL2_C41570, TOL2_C41580, TOL2_C41590, TOL2_C41610, TOL2_C04870, TOL2_C15590, TOL2_C21000, TOL2_C32550, TOL2_C40810, TOL2_C01680, TOL2_C06780, TOL2_C06770, TOL2_C11420, TOL2_C23660, TOL2_C35070, TOL2_C26240, TOL2_C01290, TOL2_C10600, TOL2_C16650, TOL2_C16660, TOL2_C18410, TOL2_C06740, TOL2_C36990, TOL2_C28460, TOL2_C01230, TOL2_C01240, TOL2_C15540, TOL2_C15550, TOL2_C17550, TOL2_C17560, TOL2_C01630, TOL2_C05090, TOL2_C05100, TOL2_C05110

Subsystem: Butanoate metabolism